Cardiolipin Biosynthesis CL(i-14:0/i-15:0/a-17:0/i-12:0) (SMP0062680, PW063635)

Organism: Homo sapiens
Category: Disease

Description
Cardiolipin (CL) is an important component of the inner mitochondrial membrane where it constitutes about 20% of the total lipid composition. It is essential for the optimal function of numerous enzymes that are involved in mitochondrial energy metabolism. (Wikipedia) Cardiolipin biosynthesis occurs mainly in the mitochondria, but there also exists an alternative synthesis route for CDP-diacylglycerol that takes place in the endoplasmic reticulum. This second route may supplement this pathway. All membrane-localized enzymes are coloured dark green in the image. First, dihydroxyacetone phosphate (or glycerone phosphate) from glycolysis is used by the cytosolic enzyme glycerol-3-phosphate dehydrogenase [NAD(+)] to synthesize sn-glycerol 3-phosphate. Second, the mitochondrial outer membrane enzyme glycerol-3-phosphate acyltransferase esterifies an acyl-group to the sn-1 position of sn-glycerol 3-phosphate to form 1-acyl-sn-glycerol 3-phosphate (lysophosphatidic acid or LPA). Third, the enzyme 1-acyl-sn-glycerol-3-phosphate acyltransferase converts LPA into phosphatidic acid (PA or 1,2-diacyl-sn-glycerol 3-phosphate) by esterifying an acyl-group to the sn-2 position of the glycerol backbone. PA is then transferred to the inner mitochondrial membrane to continue cardiolipin synthesis. Fourth, magnesium-dependent phosphatidate cytidylyltransferase catalyzes the conversion of PA into CDP-diacylglycerol. Fifth, CDP-diacylglycerol--glycerol-3-phosphate 3-phosphatidyltransferase synthesizes phosphatidylglycerophosphate (PGP). Sixth, phosphatidylglycerophosphatase and protein-tyrosine phosphatase dephosphorylates PGP to form phosphatidylglycerol (PG). Last, cardiolipin synthase catalyzes the synthesis of cardiolipin by transferring a phosphatidyl group from a second CDP-diacylglycerol to PG. It requires a divalent metal cation cofactor. Newly synthesized cardiolipins undergo remodeling, a process carried out by the enzyme tafazzin. A mutated tafazzin gene disrupts this post-synthetic remodeling and causes Barth syndrome (BTHS), an X-linked human disease (PMID: 16973164). BTHS patients seem to lack acyl specificity and consequently, many potential cardiolipin species can exist (PMID: 16226238).

Reactions
1. NADH + Dihydroxyacetone phosphate + Hydrogen Ion => NAD + Glycerol 3-phosphate; catalysed by Glycerol-3-phosphate dehydrogenase [NAD(+)], cytoplasmic (GPD1)
2. Isotetradecanoyl-CoA + Glycerol 3-phosphate => Coenzyme A + LPA(i-14:0/0:0); catalysed by Glycerol-3-phosphate acyltransferase 1, mitochondrial (GPAM)
3. LPA(i-14:0/0:0) + Isopentadecanoyl-CoA => Coenzyme A + PA(i-14:0/i-15:0); catalysed by 1-acyl-sn-glycerol-3-phosphate acyltransferase epsilon (AGPAT5)
4. Cytidine triphosphate + PA(i-14:0/i-15:0) => CDP-DG(i-14:0/i-15:0) + Pyrophosphate; catalysed by Phosphatidate cytidylyltransferase 2 (CDS2); EC 2.7.7.41
5. CDP-DG(i-14:0/i-15:0) + Glycerol 3-phosphate => PGP(i-14:0/i-15:0) + Cytidine monophosphate; catalysed by CDP-diacylglycerol--glycerol-3-phosphate 3-phosphatidyltransferase, mitochondrial (PGS1); EC 2.7.8.5
6. PGP(i-14:0/i-15:0) + Water => PG(i-14:0/i-15:0) + Phosphate; catalysed by Phosphatidylglycerophosphatase and protein-tyrosine phosphatase 1 (PTPMT1)
7. PG(i-14:0/i-15:0) + CDP-DG(a-17:0/i-12:0) => Cytidine monophosphate + CL(i-14:0/i-15:0/a-17:0/i-12:0); catalysed by Cardiolipin synthase (CRLS1)

Linked pathways
Glycolysis via Dihydroxyacetone phosphate

Proteins
Phosphatidate cytidylyltransferase 2 (CDS2, O95674); Cardiolipin synthase (CRLS1, Q9UJA2); CDP-diacylglycerol--glycerol-3-phosphate 3-phosphatidyltransferase, mitochondrial (PGS1, Q32NB8); Glycerol-3-phosphate acyltransferase 1, mitochondrial (GPAM, Q9HCL2); Glycerol-3-phosphate dehydrogenase [NAD(+)], cytoplasmic (GPD1, P21695); Phosphatidylglycerophosphatase and protein-tyrosine phosphatase 1 (PTPMT1, Q8WUK0); 1-acyl-sn-glycerol-3-phosphate acyltransferase epsilon (AGPAT5, Q9NUQ2)

Metabolites
CDP-DG(a-17:0/i-12:0); CDP-DG(i-14:0/i-15:0); CL(i-14:0/i-15:0/a-17:0/i-12:0); Coenzyme A; Cytidine monophosphate; Cytidine triphosphate; Dihydroxyacetone phosphate; Glycerol 3-phosphate; Hydrogen Ion; Isopentadecanoyl-CoA; Isotetradecanoyl-CoA; LPA(i-14:0/0:0); NAD; NADH; PA(i-14:0/i-15:0); PG(i-14:0/i-15:0); PGP(i-14:0/i-15:0); Phosphate; Pyrophosphate; Water

References
PMID 16678169, PMID 21173190, PMID 22409430, PMID 18238778, PMID 16460752, PMID 24549054, PMID 7772607, PMID 14702039, PMID 17974005